ethanolamine utilization in an organism or community that the file does not name
Subsystem of azospira_genomic (mishakula-group/community_sampling), a genome-scale metabolic model of an organism or community that the file does not name. It holds 19 reactions and 4 genes.
The model file names no subsystems; reactions are grouped by the subsystem or pathway that their identifiers have in BiGG, VMH, KEGG or MetaCyc, so a group may be only a fragment of its pathway.

1. acetyl-CoA:phosphate acetyltransferase, EC 2.3.1.8
   Phosphate0 [oryzae_c] + Acetyl-CoA0 [oryzae_c] + 0.01 oryzae_PTAr_oryzae_c upper bound [fraction_reaction] <-> CoA0 [oryzae_c] + Acetylphosphate0 [oryzae_c] + 0.01 oryzae_PTAr_oryzae_c lower bound [fraction_reaction]
   Genes: oryzae_NC_016616_1_3244409_3245200

2. ATP:acetate phosphotransferase, EC 2.7.2.1
   ATP0 [oryzae_c] + Acetate0 [oryzae_c] + 0.01 oryzae_ACKr_oryzae_c upper bound [fraction_reaction] <-> ADP0 [oryzae_c] + Acetylphosphate0 [oryzae_c] + 0.01 oryzae_ACKr_oryzae_c lower bound [fraction_reaction]
   Genes: oryzae_NC_016616_1_3245257_3246423

3. ATP:propanoate phosphotransferase, EC 2.7.2.15, 2.7.2.1
   ATP0 [oryzae_c] + Propionate0 [oryzae_c] + 0.01 oryzae_rxn00985_oryzae_c0_oryzae_c upper bound [fraction_reaction] <-> ADP0 [oryzae_c] + Propionyl phosphate0 [oryzae_c] + 0.01 oryzae_rxn00985_oryzae_c0_oryzae_c lower bound [fraction_reaction]
   Genes: oryzae_NC_016616_1_3245257_3246423

4. ethanol:NAD+ oxidoreductase, EC 1.1.1.1
   NAD0 [oryzae_c] + Ethanol0 [oryzae_c] + 0.01 oryzae_ALCD2ir_oryzae_c upper bound [fraction_reaction] <-> H+0 [oryzae_c] + NADH0 [oryzae_c] + Acetaldehyde0 [oryzae_c] + 0.01 oryzae_ALCD2ir_oryzae_c lower bound [fraction_reaction]
   Genes: oryzae_NC_016616_1_2369822_2368815

5. Glycerol:NAD+ oxidoreductase, EC 1.1.1.1
   NAD0 [oryzae_c] + Glycerol0 [oryzae_c] + 0.01 oryzae_ALCD19_oryzae_c upper bound [fraction_reaction] <-> H+0 [oryzae_c] + NADH0 [oryzae_c] + D-Glyceraldehyde0 [oryzae_c] + 0.01 oryzae_ALCD19_oryzae_c lower bound [fraction_reaction]
   Genes: oryzae_NC_016616_1_2241610_2242659 or oryzae_NC_016616_1_2369822_2368815

6. retinol:NAD+ oxidoreductase, EC 1.1.1.1
   NAD0 [oryzae_c] + Retinol0 [oryzae_c] + 0.01 oryzae_RDH1_oryzae_c upper bound [fraction_reaction] <-> H+0 [oryzae_c] + NADH0 [oryzae_c] + Retinal0 [oryzae_c] + 0.01 oryzae_RDH1_oryzae_c lower bound [fraction_reaction]
   Genes: oryzae_NC_016616_1_2369822_2368815

7. Propane-1,3-diol:NAD+ 1-oxidoreductase, EC 1.1.1.1
   H+0 [oryzae_c] + NADH0 [oryzae_c] + Propanal0 [oryzae_c] + 0.01 oryzae_ALCD3_oryzae_c upper bound [fraction_reaction] <-> NAD0 [oryzae_c] + Optal0 [oryzae_c] + 0.01 oryzae_ALCD3_oryzae_c lower bound [fraction_reaction]
   Genes: oryzae_NC_016616_1_2369822_2368815

8. Phenylethylalcohol:NAD+ oxidoreductase, EC 1.1.1.1
   NAD0 [oryzae_c] + 2-phenylethanol0 [oryzae_c] + 0.01 oryzae_ALCD25xi_oryzae_c upper bound [fraction_reaction] <-> H+0 [oryzae_c] + NADH0 [oryzae_c] + alpha-Tolualdehyde0 [oryzae_c] + 0.01 oryzae_ALCD25xi_oryzae_c lower bound [fraction_reaction]
   Genes: oryzae_NC_016616_1_2369822_2368815

9. 4-Hydroxyphenylethanol:NAD+ oxidoreductase, EC 1.1.1.1
   NAD0 [oryzae_c] + Tyrosol0 [oryzae_c] + 0.01 oryzae_rxn02996_oryzae_c0_oryzae_c upper bound [fraction_reaction] <-> H+0 [oryzae_c] + NADH0 [oryzae_c] + 4-Hydroxyphenylacetaldehyde0 [oryzae_c] + 0.01 oryzae_rxn02996_oryzae_c0_oryzae_c lower bound [fraction_reaction]
   Genes: oryzae_NC_016616_1_2369822_2368815

10. R04805, EC 1.1.1.1
   NAD0 [oryzae_c] + 5beta-Cholestane-3alpha,7alpha,26-triol0 [oryzae_c] + 0.01 oryzae_rxn03282_oryzae_c0_oryzae_c upper bound [fraction_reaction] <-> H+0 [oryzae_c] + NADH0 [oryzae_c] + 3alpha,7alpha-Dihydroxy-5betaholestan-26-al0 [oryzae_c] + 0.01 oryzae_rxn03282_oryzae_c0_oryzae_c lower bound [fraction_reaction]
   Genes: oryzae_NC_016616_1_2369822_2368815

11. 3,4-dihydroxyphenylethyleneglycol:NAD+ oxidoreductase, EC 1.1.1.1
   NAD0 [oryzae_c] + 3,4-Dihydroxyphenylethyleneglycol0 [oryzae_c] + 0.01 oryzae__34DHOXPEGOX_oryzae_c upper bound [fraction_reaction] <-> H+0 [oryzae_c] + NADH0 [oryzae_c] + 3,4-Dihydroxymandelaldehyde0 [oryzae_c] + 0.01 oryzae__34DHOXPEGOX_oryzae_c lower bound [fraction_reaction]
   Genes: oryzae_NC_016616_1_2369822_2368815

12. 3-Methylbutanol:NAD(P) oxidoreductase, EC 1.1.1.1
   NAD0 [oryzae_c] + Isoamyl alcohol0 [oryzae_c] + 0.01 oryzae_rxn03955_oryzae_c0_oryzae_c upper bound [fraction_reaction] <-> H+0 [oryzae_c] + NADH0 [oryzae_c] + 3-Methylbutanal0 [oryzae_c] + 0.01 oryzae_rxn03955_oryzae_c0_oryzae_c lower bound [fraction_reaction]
   Genes: oryzae_NC_016616_1_2369822_2368815

13. 1-hydroxymethylnaphthalene:NAD+ oxidoreductase, EC 1.1.1.1
   NAD0 [oryzae_c] + 1-Naphthalenemethanol0 [oryzae_c] + 0.01 oryzae_rxn04726_oryzae_c0_oryzae_c upper bound [fraction_reaction] <-> H+0 [oryzae_c] + NADH0 [oryzae_c] + 1-Naphthaldehyde0 [oryzae_c] + 0.01 oryzae_rxn04726_oryzae_c0_oryzae_c lower bound [fraction_reaction]
   Genes: oryzae_NC_016616_1_2369822_2368815

14. (2-naphthyl)methanol:NAD+ oxidoreductase, EC 1.1.1.1
   NAD0 [oryzae_c] + (2-Naphthyl)methanol0 [oryzae_c] + 0.01 oryzae_rxn04736_oryzae_c0_oryzae_c upper bound [fraction_reaction] <-> H+0 [oryzae_c] + NADH0 [oryzae_c] + 2-Naphthaldehyde0 [oryzae_c] + 0.01 oryzae_rxn04736_oryzae_c0_oryzae_c lower bound [fraction_reaction]
   Genes: oryzae_NC_016616_1_2369822_2368815

15. alcophosphamide:NAD+ oxidoreductase, EC 1.1.1.1
   H+0 [oryzae_c] + NADH0 [oryzae_c] + Aldophosphamide0 [oryzae_c] + 0.01 oryzae_rxn11809_oryzae_c0_oryzae_c upper bound [fraction_reaction] <-> NAD0 [oryzae_c] + Alcophosphamide0 [oryzae_c] + 0.01 oryzae_rxn11809_oryzae_c0_oryzae_c lower bound [fraction_reaction]
   Genes: oryzae_NC_016616_1_2369822_2368815

16. 2-phenyl-1,3-propanediol monocarbamate:NAD+ oxidoreductase, EC 1.1.1.1
   NAD0 [oryzae_c] + 2-Phenyl-1,3-propanediol monocarbamate0 [oryzae_c] + 0.01 oryzae_rxn11834_oryzae_c0_oryzae_c upper bound [fraction_reaction] <-> H+0 [oryzae_c] + NADH0 [oryzae_c] + 3-Carbamoyl-2-phenylpropionaldehyde0 [oryzae_c] + 0.01 oryzae_rxn11834_oryzae_c0_oryzae_c lower bound [fraction_reaction]
   Genes: oryzae_NC_016616_1_2369822_2368815

17. 4-hydroxy-5-phenyltetrahydro-1,3-oxazin-2-one:NAD+ oxidoreductase, EC 1.1.1.1
   NAD0 [oryzae_c] + 4-Hydroxy-5-phenyltetrahydro-1,3-oxazin-2-one0 [oryzae_c] + 0.01 oryzae_rxn11838_oryzae_c0_oryzae_c upper bound [fraction_reaction] <-> H+0 [oryzae_c] + NADH0 [oryzae_c] + 5-Phenyl-1,3-oxazinane-2,4-dione0 [oryzae_c] + 0.01 oryzae_rxn11838_oryzae_c0_oryzae_c lower bound [fraction_reaction]
   Genes: oryzae_NC_016616_1_2369822_2368815

18. trans-3-Chloro-2-propene-1-ol:NAD+ oxidoreductase, EC 1.1.1.1
   NAD0 [oryzae_c] + trans-3-Chloro-2-propene-1-ol0 [oryzae_c] + 0.01 oryzae_rxn14054_oryzae_c0_oryzae_c upper bound [fraction_reaction] <-> H+0 [oryzae_c] + NADH0 [oryzae_c] + 3-Chloroallyl aldehyde0 [oryzae_c] + 0.01 oryzae_rxn14054_oryzae_c0_oryzae_c lower bound [fraction_reaction]
   Genes: oryzae_NC_016616_1_2369822_2368815

19. cis-3-chloro-2-propene-1-ol:NAD+ oxidoreductase, EC 1.1.1.1
   NAD0 [oryzae_c] + cis-3-Chloro-2-propene-1-ol0 [oryzae_c] + 0.01 oryzae_rxn14089_oryzae_c0_oryzae_c upper bound [fraction_reaction] <-> H+0 [oryzae_c] + NADH0 [oryzae_c] + cis-3-Chloroallyl aldehyde0 [oryzae_c] + 0.01 oryzae_rxn14089_oryzae_c0_oryzae_c lower bound [fraction_reaction]
   Genes: oryzae_NC_016616_1_2369822_2368815